Purine synthesis in Escherichia coli 2747800
Subsystem of AGORA2 Escherichia coli 2747800, a genome-scale metabolic model of Escherichia coli 2747800, version 2.01. It holds 13 reactions and 15 genes.

1. adenylsuccinate lyase (ADSL1r), EC 4.3.2.2
   N6-(1,2-Dicarboxyethyl)-AMP <-> AMP + Fumarate  (cytosol)
   Genes: (WP_000423729.1 or EC2747800_RS06875) or (WP_000423729.1 or EC2747800_RS06875)

2. adenylosuccinate lyase (ADSL2r), EC 4.3.2.2
   (S)-2-[5-Amino-1-(5-phospho-D-ribosyl)imidazole-4-carboxamido]succinate <-> 5-Amino-1-(5-Phospho-D-ribosyl)imidazole-4-carboxamide + Fumarate  (cytosol)
   Genes: (EC2747800_RS06875 or WP_000423729.1) or (EC2747800_RS06875 or WP_000423729.1)

3. Phosphoribosylaminoimidazolecarboxamide Formyltransferase (AICART), EC 2.1.2.3
   10-Formyltetrahydrofolate + 5-Amino-1-(5-Phospho-D-ribosyl)imidazole-4-carboxamide <-> 5-Formamido-1-(5-phospho-D-ribosyl)imidazole-4-carboxamide + 5,6,7,8-Tetrahydrofolate  (cytosol)
   Genes: 1116010.3.4330_12.peg

4. IMP Cyclohydrolase (IMPC), EC 2.1.2.3, 3.5.4.10
   H2O + IMP <-> 5-Formamido-1-(5-phospho-D-ribosyl)imidazole-4-carboxamide  (cytosol)
   Genes: 1116010.3.4330_12.peg

5. Glutamine Phosphoribosyldiphosphate Amidotransferase (GLUPRT), EC 2.4.2.14
   L-glutamine + H2O + 5-Phospho-alpha-D-ribose 1-diphosphate -> L-glutamate + Diphosphate + 5-Phospho-beta-D-ribosylamine  (cytosol)
   Genes: 1116010.3.2559.peg

6. phosphoribosylglycinamide synthetase (PRAGS), EC 6.3.4.13
   ATP + Glycine + 5-Phospho-beta-D-ribosylamine -> ADP + N1-(5-Phospho-D-ribosyl)glycinamide + H+ + phosphate  (cytosol)
   Genes: 1116010.3.4329.peg

7. phosphoribosylglycinamide formyltransferase, irreversible (GARFTi), EC 2.1.2.2
   10-Formyltetrahydrofolate + N1-(5-Phospho-D-ribosyl)glycinamide -> N2-Formyl-N1-(5-phospho-D-ribosyl)glycinamide + H+ + 5,6,7,8-Tetrahydrofolate  (cytosol)
   Genes: 1116010.3.2093_4.peg or 1116010.3.2727_3.peg

8. Phosphoribosylformylglycinamidine Synthase (PRFGS), EC 6.3.5.3
   ATP + N2-Formyl-N1-(5-phospho-D-ribosyl)glycinamide + L-glutamine + H2O -> ADP + 2-(Formamido)-N1-(5-phospho-D-ribosyl)acetamidine + L-glutamate + H+ + phosphate  (cytosol)
   Genes: 1116010.3.2789_5_6.peg or 1116010.3.2789_5_6.peg or 1116010.3.2790_5_6.peg or 1116010.3.2790_5_6.peg

9. phosphoribosylaminoimidazole synthase (PRAIS), EC 6.3.3.1
   ATP + 2-(Formamido)-N1-(5-phospho-D-ribosyl)acetamidine -> ADP + 5-amino-1-(5-phospho-D-ribosyl)imidazole + 2 H+ + phosphate  (cytosol)
   Genes: 1116010.3.2726_8.peg

10. Phosphoribosylaminoimidazole carboxylase (AIRC4), EC 4.1.1.21
   5-amino-1-(5-phospho-D-ribosyl)imidazole + ATP + Bicarbonate -> 5-amino-1-(5-phospho-D-ribosyl)imidazole-4-carboxylate + ADP + H+ + phosphate  (cytosol)
   Genes: 1116010.3.605_9.peg

11. phosphoribosylaminoimidazolesuccinocarboxamide synthase (PRASCSi), EC 6.3.2.6
   5-amino-1-(5-phospho-D-ribosyl)imidazole-4-carboxylate + L-aspartate + ATP -> (S)-2-[5-Amino-1-(5-phospho-D-ribosyl)imidazole-4-carboxamido]succinate + ADP + H+ + phosphate  (cytosol)
   Genes: 1116010.3.2701_10.peg

12. GAR transformylase-T (GART), EC 2.1.2.-
   ATP + Formate + N1-(5-Phospho-D-ribosyl)glycinamide -> ADP + N2-Formyl-N1-(5-phospho-D-ribosyl)glycinamide + H+ + phosphate  (cytosol)
   Genes: EC2747800_RS10615 or WP_000173493.1

13. Insosine Kinase (INSK), EC 2.7.1.73
   ATP + Inosine -> ADP + H+ + IMP  (cytosol)
   Genes: EC2747800_RS02805

Genes: WP_000423729.1, EC2747800_RS06875, 1116010.3.4330_12.peg, 1116010.3.605_9.peg, 1116010.3.2093_4.peg, 1116010.3.2727_3.peg, EC2747800_RS10615, WP_000173493.1, 1116010.3.2559.peg, EC2747800_RS02805, 1116010.3.4329.peg, 1116010.3.2726_8.peg, 1116010.3.2701_10.peg, 1116010.3.2789_5_6.peg, 1116010.3.2790_5_6.peg